Biotin metabolism in Escherichia coli M718
Subsystem of AGORA2 Escherichia coli M718, a genome-scale metabolic model of Escherichia coli M718, version 2.01. It holds 19 reactions and 12 genes.

- L-alanine + H+ + Pimeloyl-CoA <-> 8-Amino-7-oxononanoate + CO2 + CoA in the cytosol. 8-amino-7-oxononanoate synthase (EC 2.3.1.47), no gene assigned.
- 8-Amino-7-oxononanoate + S-Adenosyl-L-methionine <-> S-Adenosyl-4-methylthio-2-oxobutanoate + 7,8-Diaminononanoate in the cytosol. adenosylmethionine-8-amino-7-oxononanoate transaminase (EC 2.6.1.62), encoded by 656419.3.1055.peg.
- ATP + CO2 + 7,8-Diaminononanoate -> ADP + Dethiobiotin + 3 H+ + phosphate in the cytosol. dethiobiotin synthase (EC 6.3.3.3), encoded by 656419.3.1059.peg or 656419.3.2296.peg.
- S-Adenosyl-L-methionine + Dethiobiotin + Sulfur -> Biotin + 5-Deoxyadenosine + H+ + L-methionine in the cytosol. Biotin synthase (EC 2.8.1.6), encoded by 656419.3.1056.peg.
- Biotin amide + H2O <-> Biotin + Ammonium in the cytosol. Biotin-amide amidohydrolase, encoded by ECJG_RS02325 or WP_001362444.1.
- d-biotin d-sulfoxide + H+ + NADH -> Biotin + H2O + NAD+ in the cytosol. Biotin sulfoxide reductase (EC 1.-.-.-), encoded by ECJG_RS04505.
- d-biotin d-sulfoxide + H+ + NADPH -> Biotin + H2O + NADP+ in the cytosol. Biotin sulfoxide reductase (EC 1.-.-.-), encoded by ECJG_RS04505.
- Holocarboxylase (biotin covalent bound to Lys residue of apoC) + ATP + Bicarbonate -> ADP + Carboxybiotin-carboxyl-carrier protein + H+ + phosphate in the cytosol. biotin-carboxyl-carrier-protein:carbon-dioxide ligase (ADP-forming), encoded by (unknown gene and ECJG_RS06040 and ECJG_RS02245 and ECJG_RS06035) or WP_000815525.1.
- Biocytin + H2O -> Biotin + L-lysine in the cytosol. Biotinidase (Biotin) (EC 3.5.1.12), encoded by WP_001362444.1 or ECJG_RS02325.
- S-Adenosyl-L-methionine + Malonyl-CoA -> S-Adenosyl-L-homocysteine + Malonyl-CoA methyl ester in the cytosol. Malonyl-CoA methyltransferase BioC (EC 2.1.1.197), no gene assigned.
- H+ + Malonyl-[acyl-carrier protein] + Malonyl-CoA methyl ester -> 3-ketoglutaryl-ACP methyl ester + CO2 + CoA in the cytosol. Malonyl-CoA condensation catalyzed by FabH, no gene assigned.
- 3-ketoglutaryl-ACP methyl ester + H+ + NADPH -> 3-hydroxyglutaryl-ACP methyl ester + NADP+ in the cytosol. 3-ketoacyl-ACP-reductase (FabG), no gene assigned.
- 3-hydroxyglutaryl-ACP methyl ester -> Enoylglutaryl-ACP methyl ester + H2O in the cytosol. 3-hydroxyacyl-ACP-dehydratase (FabZ), no gene assigned.
- Enoylglutaryl-ACP methyl ester + H+ + NADPH -> Glutaryl-ACP methyl ester + NADP+ in the cytosol. Enoyl-ACP-reductase (FabI), no gene assigned.
- Glutaryl-ACP methyl ester + H+ + Malonyl-[acyl-carrier protein] -> 3-ketopimeloyl-ACP methyl ester + acyl carrier protein + CO2 in the cytosol. Glutaryl-ACP condensation catalyzed by FabB or FabF, no gene assigned.
- 3-ketopimeloyl-ACP methyl ester + H+ + NADPH -> 3-hydroxypimeloyl-ACP methyl ester + NADP+ in the cytosol. 3-ketoacyl-ACP-reductase (FabG), no gene assigned.
- 3-hydroxypimeloyl-ACP methyl ester -> Enoylpimeloyl-ACP methyl ester + H2O in the cytosol. 3-hydroxyacyl-ACP-dehydratase (FabZ), no gene assigned.
- Enoylpimeloyl-ACP methyl ester + H+ + NADPH -> NADP+ + Pimeloyl-ACP methyl ester in the cytosol. Enoyl-ACP-reductase (FabI), no gene assigned.
- H2O + Pimeloyl-ACP methyl ester -> H+ + methanol + Pimeloyl-ACP in the cytosol. Cleavage of ester from pimeloyl-ACP methyl ester (BioH) (EC 3.1.1.85), encoded by 656419.3.4378_4.peg.